One subsystem of outputB (diCenzo-GC/Tn-Core), a genome-scale metabolic model of an organism or community that the file does not name: 12 reactions and 8 genes.
The model file names no subsystems; reactions are grouped by the subsystem or pathway that their identifiers have in BiGG, VMH, KEGG or MetaCyc, so a group may be only a fragment of its pathway.

- H2O + GTP -> Formamidopyrimidine nucleoside triphosphate in the cytosol. GTP 7,8-8,9-dihydrolase (EC 3.5.4.16), encoded by smc01005.
- H2O + Formamidopyrimidine nucleoside triphosphate <-> H+ + 2,5-Diaminopyrimidine nucleoside triphosphate + Formate in the cytosol. Formamidopyrimidine nucleoside triphosphate 7,8-8,9-dihydrolase (EC 3.5.4.16), encoded by smc01005.
- 2,5-Diaminopyrimidine nucleoside triphosphate <-> 2,5-Diamino-6-(5'-triphosphoryl-3',4'-trihydroxy-2'-oxopentyl)- amino-4-oxopyrimidine in the cytosol. GTP 7,8-8,9-dihydrolase (EC 3.5.4.16), encoded by smc01005.
- 2,5-Diamino-6-(5'-triphosphoryl-3',4'-trihydroxy-2'-oxopentyl)- amino-4-oxopyrimidine -> H2O + 7,8-Dihydroneopterin 3'-triphosphate in the cytosol. 2-Amino-4-hydroxy-6-(erythro-1,2,3-trihydroxypropyl) (EC 3.5.4.16), encoded by smc01005.
- 3 H2O + 7,8-Dihydroneopterin 3'-triphosphate -> 3 H+ + 3 Phosphate + Dihydroneopterin in the cytosol. 2-Amino-4-hydroxy-6-(erythro-1,2,3-trihydroxypropyl) (EC 3.1.3.1), encoded by smc01907.
- Dihydroneopterin <-> 6-hydroxymethyl dihydropterin + Glycolaldehyde in the cytosol. 2-Amino-4-hydroxy-6-(D-erythro-1,2,3-trihydroxypropyl)-7,8- (EC 4.1.2.25), encoded by smc00463.
- ABEE + 6-hydroxymethyl dihydropterin <-> H2O + Dihydropteroate in the cytosol. 2-Amino-4-hydroxy-6-hydroxymethyl-7,8-dihydropteridine:4- (EC 2.5.1.15), encoded by smc00462.
- ATP + L-Glutamate + Dihydropteroate -> H+ + ADP + Phosphate + Dihydrofolate in the cytosol. 7,8-dihydropteroate:L-glutamate ligase (ADP-forming) (EC 6.3.2.12, 6.3.2.17), encoded by smc02763 and smc02763.
- ATP + 6-hydroxymethyl dihydropterin <-> AMP + 2-Amino-4-hydroxy-6-hydroxymethyl-7-8-dihydropteridinediphosphate in the cytosol. ATP:2-amino-4-hydroxy-6-hydroxymethyl-7,8-dihydropteridine (EC 2.7.6.3), encoded by smc00465.
- ABEE + 2-Amino-4-hydroxy-6-hydroxymethyl-7-8-dihydropteridinediphosphate -> PPi + Dihydropteroate in the cytosol. 2-Amino-4-hydroxy-6-hydroxymethyl-7,8-dihydropteridine- (EC 2.5.1.15), encoded by smc00462.
- L-Glutamine + Chorismate <-> L-Glutamate + ADC in the cytosol. chorismate:L-glutamine aminotransferase (EC 2.6.1.85), encoded by smc02725 or smc02725.
- ADC -> H+ + Pyruvate + ABEE in the cytosol. 4-amino-4-deoxychorismate pyruvate-lyase (EC 4.1.3.38), encoded by smc04014.

Subsystem: Folate biosynthesis